Vitamin B12 metabolism in Streptococcus mutans 21
Subsystem of AGORA2 Streptococcus mutans 21, a genome-scale metabolic model of Streptococcus mutans 21, version 2.01. It holds 11 reactions and 1 gene.

1. adenosylcobyric acid synthase (glutamine-hydrolysing), EC 6.3.5.10
   Adenosyl cobyrinate diamide + 4 ATP + 4 L-glutamine + 4 H2O => adenosyl-cobyric acid + 4 ADP + 4 L-glutamate + 4 H+ + 4 phosphate  (cytosol)
   Genes: 857112.3.446.peg
   MetaNetX MNXR81554

2. Cobinamide adenyltransferase, EC 2.5.1.17
   ATP + Cobinamide + H+ <=> Adenosyl cobinamide + triphosphate(5-)  (cytosol)
   MetaNetX MNXR81868

3. Adenosyl cobinamide kinase, EC 2.7.1.156
   Adenosyl cobinamide + ATP => Adenosyl cobinamide phosphate + ADP + H+  (cytosol)
   MetaNetX MNXR81559

4. Adenosyl cobinamide phosphate guanyltransferase, EC 2.7.1.156
   Adenosyl cobinamide phosphate + GTP + H+ => Adenosine-GDP-cobinamide + Diphosphate  (cytosol)
   MetaNetX MNXR356

5. Adenosylcobalamin 5-phosphate synthase, EC 3.1.3.73
   Adenosine-GDP-cobinamide + N1-(alpha-D-ribosyl)-5,6-dimethylbenzimidazole => Adenosylcobalamin + GMP + H+  (cytosol)
   MetaNetX MNXR81563

6. Oxygen Independent coproporphyrinogen-III oxidase, EC 1.3.99.22
   2 S-Adenosyl-L-methionine + Coproporphyrinogen III => 2 CO2 + 2 5-Deoxyadenosine + 2 L-methionine + Protoporphyrinogen IX  (cytosol)
   MetaNetX MNXR1273

7. protoporphyrinogen oxidase (anaerobic), EC 1.3.3.4
   3 Fumarate + Protoporphyrinogen IX => Protoporphyrin + 3 Succinate  (cytosol)
   MetaNetX MNXR69778

8. alpha-ribazole 5-phosphate phosphatase, EC 3.1.3.-
   N1-(5-Phospho-alpha-D-ribosyl)-5,6-dimethylbenzimidazole + H2O => phosphate + N1-(alpha-D-ribosyl)-5,6-dimethylbenzimidazole  (cytosol)
   MetaNetX MNXR4671

9. uroporphyrinogen methyltransferase, EC 2.1.1.107
   2 S-Adenosyl-L-methionine + Uroporphyrinogen III => 2 S-Adenosyl-L-homocysteine + dihydrosirohydrochlorin + H+  (cytosol)
   MetaNetX MNXR5286

10. sirohydrochlorin dehydrogenase (NAD), EC 1.3.1.76, 2.1.1.107
   dihydrosirohydrochlorin + NAD+ => H+ + NADH + sirohydrochlorin  (cytosol)
   MetaNetX MNXR69898

11. sirohydrochlorin ferrochelatase, EC 2.1.1.107, 1.3.1.76, 4.99.1.4
   Fe2+ + sirohydrochlorin => 3 H+ + Siroheme  (cytosol)
   MetaNetX MNXR69900